De Novo Triacylglycerol Biosynthesis TG(20:3(5Z,8Z,11Z)/14:1(9Z)/22:5(7Z,10Z,13Z,16Z,19Z)) (SMP0155709)

Organism: Bos taurus
Category: Metabolite Pathway / Metabolic
Propagated by homology from SMP0023112

Reactions among these elements
1. Dihydroxyacetone phosphate + NADH => Glycerol 3-phosphate + NAD; catalyst: Glycerol-3-phosphate dehydrogenase [NAD(+)], cytoplasmic (GPD1)
2. Meadoyl-CoA + Glycerol 3-phosphate => Coenzyme A + LysoPA(20:3(5Z,8Z,11Z)/0:0); catalyst: Glycerol-3-phosphate acyltransferase (GNPAT)
3. LysoPA(20:3(5Z,8Z,11Z)/0:0) + Myristoleoyl-CoA => Coenzyme A + PA(20:3(5Z,8Z,11Z)/14:1(9Z)); catalyst: 1-Acyl-sn-glycerol-3-phosphate acyltransferase
4. PA(20:3(5Z,8Z,11Z)/14:1(9Z)) + Water => DG(20:3(5Z,8Z,11Z)/14:1(9Z)/0:0) + Phosphate; catalyst: Phosphatidate phosphatase
5. DG(20:3(5Z,8Z,11Z)/14:1(9Z)/0:0) + Clupanodonoyl-CoA => TG(20:3(5Z,8Z,11Z)/14:1(9Z)/22:5(7Z,10Z,13Z,16Z,19Z)) + Coenzyme A; catalyst: Diacylglycerol O-acyltransferase

Proteins
Glycerol-3-phosphate dehydrogenase [NAD(+)], cytoplasmic (GPD1, Q5EA88)

Metabolites
Clupanodonoyl-CoA; Coenzyme A; DG(20:3(5Z,8Z,11Z)/14:1(9Z)/0:0); Dihydroxyacetone phosphate; Glycerol 3-phosphate; Hydrogen Ion; LysoPA(20:3(5Z,8Z,11Z)/0:0); Meadoyl-CoA; Myristoleoyl-CoA; NAD; NADH; PA(20:3(5Z,8Z,11Z)/14:1(9Z)); Phosphate; TG(20:3(5Z,8Z,11Z)/14:1(9Z)/22:5(7Z,10Z,13Z,16Z,19Z)); Water

Description
A triglyceride (TG, triacylglycerol, TAG, or triacylglyceride) is an ester derived from glycerol and three fatty acids. Triglycerides are the main constituents of body fat in humans and other animals, as well as vegetable fat. They are also present in the blood to enable the bidirectional transference of adipose fat and blood glucose from the liver, and are a major component of human skin oils. (Wikipedia) De novo biosynthesis of triglycerides is also known as the phosphatidic acid pathway, and it is mainly associated with the liver and adipose tissue. All membrane-localized enzymes are coloured dark green in the image. First, dihydroxyacetone phosphate (or glycerone phosphate) from glycolysis is used by the cytosolic enzyme glycerol-3-phosphate dehydrogenase [NAD(+)] to synthesize sn-glycerol 3-phosphate. Second, the mitochondrial outer membrane enzyme glycerol-3-phosphate acyltransferase esterifies an acyl-group to the sn-1 position of sn-glycerol 3-phosphate to form 1-acyl-sn-glycerol 3-phosphate (lysophosphatidic acid or LPA). The next three steps are localized to the endoplasmic reticulum membrane. The enzyme 1-acyl-sn-glycerol-3-phosphate acyltransferase converts LPA into phosphatidic acid (1,2-diacyl-sn-glycerol 3-phosphate) by esterifying an acyl-group to the sn-2 position of the glycerol backbone. Next, magnesium-dependent phosphatidate phosphatase catalyzes the conversion of phosphatidic acid into diacylglycerol. Last, the enzyme diacylglycerol O-acyltransferase synthesizes triacylglycerol from diacylglycerol and a fatty acyl-CoA.

References
PMID 16305752, PMID 16276094, PMID 11860120, PMID 19393038, PMID 11827942, PMID 12077321